One subsystem of Path2Models BMID000000141718, a genome-scale metabolic model of Rhizobium meliloti (strain 1021): 3 reactions and 13 genes.
The model assigns no subsystems; reactions are grouped by the KEGG pathway of their KEGG reaction, so a group may be only a fragment of its pathway. Arrows are two-way because the pipeline did not curate directions.

reaction | equation | compartment | EC | gene rule | PMID
L-Phenylalanine:2-oxoglutarate aminotransferase | 2-oxoglutarate + L-phenylalanine ⇌ keto-phenylpyruvate + L-glutamate | intracellular | 2.6.1.1, 2.6.1.24, 2.6.1.42, 2.6.1.5, 2.6.1.57, 2.6.1.58, 2.6.1.60, 2.6.1.7, 2.6.1.9 | SMc00387 or SMa0387 or SMc00710 or SMc02393 or SMc03885 or SMc01578 or SMc04386 or MetaCyc_GJF6_318_MONOMER or MetaCyc_GJF6_569_MONOMER or MetaCyc_GJF6_2380_MONOMER or MetaCyc_GJF6_3382_MONOMER | -
L-phenylalanine:pyruvate aminotransferase | pyruvate + L-phenylalanine ⇌ keto-phenylpyruvate + L-alanine zwitterion | intracellular | 2.6.1.58 | SMa0387 or SMc00387 or SMc00710 or SMc01578 or SMc02393 or SMc03885 or SMc04386 | -
putrescine:putrescine 4-aminobutyltransferase (ammonia-forming) | NH4(+) + sym-homospermidinium(3+) ⇌ 2 putrescine | intracellular | 2.5.1.44 | SMc04016 or MetaCyc_GJF6_2867_MONOMER | -

Genes: SMc00387, SMa0387, SMc00710, SMc02393, SMc03885, SMc01578, SMc04386, MetaCyc_GJF6_318_MONOMER, MetaCyc_GJF6_569_MONOMER, MetaCyc_GJF6_2380_MONOMER, MetaCyc_GJF6_3382_MONOMER, SMc04016, MetaCyc_GJF6_2867_MONOMER

Subsystem: Tropane, piperidine and pyridine alkaloid biosynthesis